One subsystem of Path2Models BMID000000142409, a genome-scale metabolic model of Chlamydia psittaci WS/RT/E30: 3 reactions and 1 gene.
The model assigns no subsystems; reactions are grouped by the KEGG pathway of their KEGG reaction, so a group may be only a fragment of its pathway. Arrows are two-way because the pipeline did not curate directions.

1. L-Leucine:2-oxoglutarate aminotransferase, EC 2.6.1.42, 2.6.1.6, 2.6.1.67
   4-methyl-2-oxopentanoate + L-glutamate <-> L-leucine zwitterion + 2-oxoglutarate  (intracellular)
   Genes: B601_0904

2. L-Valine:2-oxoglutarate aminotransferase, EC 2.6.1.42, 2.6.1.6
   3-methyl-2-oxobutanoate + L-glutamate <-> L-valine zwitterion + 2-oxoglutarate  (intracellular)
   Genes: B601_0904

3. L-Isoleucine:2-oxoglutarate aminotransferase, EC 2.6.1.42, 2.6.1.67
   2-oxoglutarate + L-isoleucine zwitterion <-> (S)-3-methyl-2-oxovalerate + L-glutamate  (intracellular)
   Genes: B601_0904

Subsystem: Glucosinolate biosynthesis